aa_id (SysBioChalmers/nomenclature-toolbox): Propanoate metabolism
Organism: an organism or community that the file does not name
3 reactions and 4 genes.
The model file names no subsystems; reactions are grouped by the subsystem or pathway that their identifiers have in BiGG, VMH, KEGG or MetaCyc, so a group may be only a fragment of its pathway.

1. Acetyl-CoA:formate C-acetyltransferase, EC 2.3.1.-, 2.3.1.54
   CoA + 2-Oxobutyrate <-> Formate + Propionyl-CoA  (cytosol)
   Genes: kb|g.84.peg.54

2. acetyl-CoA:phosphate acetyltransferase, EC 2.3.1.-, 2.3.1.222, 2.3.1.8
   H+ + Phosphate + Propionyl-CoA <-> CoA + Propionyl phosphate  (cytosol)
   Genes: kb|g.84.peg.406

3. ATP:acetate phosphotransferase, EC 2.7.2.1, 2.7.2.15
   H+ + ATP + Propionate <-> ADP + Propionyl phosphate  (cytosol)
   Genes: kb|g.84.peg.1268 or kb|g.84.peg.1308

Genes: kb|g.84.peg.406, kb|g.84.peg.54, kb|g.84.peg.1268, kb|g.84.peg.1308